One subsystem of Luo2022 - iLJ1162-genome-scale metabolic network Shewanella oneidensis MR-1 (matthew169169/aivc), a genome-scale metabolic model of Shewanella oneidensis MR-1: 8 reactions and 15 genes.
The model file names no subsystems; reactions are grouped by the subsystem or pathway that their identifiers have in BiGG, VMH, KEGG or MetaCyc, so a group may be only a fragment of its pathway.

1. (S)-3-Hydroxybutanoyl-CoA:NAD+ oxidoreductase, EC 1.1.1.35
   NAD + (S)-3-Hydroxybutyryl-CoA ⇌ NADH + H+ + Acetoacetyl-CoA  (cytosol)
   Genes: ((SO_0021 or SO_3088) and SO_1680) or SO_0021 or SO_3088

2. Acetyl-CoA:acetyl-CoA C-acetyltransferase, EC 2.3.1.9
   2 Acetyl-CoA ⇌ CoA + Acetoacetyl-CoA  (cytosol)
   Genes: SO_1677 or SO_0020 or SO_3089

3. acyl-CoA dehydrogenase (octanoyl-CoA), EC 1.3.99.3
   NADH + H+ + (2E)-Octenoyl-CoA → NAD + Octanoyl-CoA  (cytosol)
   Genes: SO_2536

4. acyl-CoA dehydrogenase (tetradecanoyl-CoA), EC 1.3.99.3
   NADH + H+ + (2E)-Tetradecenoyl-CoA → NAD + Myristoyl-CoA  (cytosol)
   Genes: SO_2536

5. primary_alcohol:NAD+ oxidoreductase, EC 1.1.1.1, 1.1.1.71
   NAD + 1-Alcohol ⇌ NADH + H+ + RCHO  (cytosol)
   Genes: SO_2136 or SO_A0164 or SO_2477 or SO_1490

6. (S)-3-Hydroxybutanoyl-CoA 3-epimerase, EC 5.1.2.3
   (S)-3-Hydroxybutyryl-CoA ⇌ (R)-3-Hydroxybutanoyl-CoA  (cytosol)
   Genes: SO_3088 or SO_0021

7. (S)-3-Hydroxybutanoyl-CoA hydro-lyase, EC 4.2.1.55
   (S)-3-Hydroxybutyryl-CoA ⇌ H2O + Crotonyl-CoA  (cytosol)
   Genes: SO_3088 or SO_0021 or SO_0572 or SO_3908

8. Butanoyl-CoA:oxygen 2-oxidoreductase, EC 1.3.99.3
   Crotonyl-CoA + FADH2 → FAD + Butyryl-CoA  (cytosol)
   Genes: SO_1897 or SO_2395

Subsystem: Fatty Acid Degradation